SRR9222208.asm1 (Gibbons-Lab/2021_microbiome_course_data): Cofactor and Prosthetic Group Biosynthesis
Organism: an organism or community that the file does not name
88 reactions and 72 genes.
The model file names no subsystems; reactions are grouped by the subsystem or pathway that their identifiers have in BiGG, VMH, KEGG or MetaCyc, so a group may be only a fragment of its pathway.

reaction | equation | compartment | EC | gene rule | PMID
4-amino-4-deoxychorismate synthase | Chorismate + L-Glutamine → 4-amino-4-deoxychorismate + L-Glutamate | cytosol | 2.6.1.85 | k141_1445_3 | -
4-aminobenzoate synthase | 4-amino-4-deoxychorismate → 4-Aminobenzoate + H+ + Pyruvate | cytosol | 4.1.3.38 | k141_1140_74 | -
1-deoxy-D-xylulose 5-phosphate synthase | Glyceraldehyde 3-phosphate + H+ + Pyruvate → CO2 + 1-deoxy-D-xylulose 5-phosphate | cytosol | 2.2.1.7 | - | -
1-deoxy-D-xylulose reductoisomerase | 1-deoxy-D-xylulose 5-phosphate + H+ + NADPH → 2-C-methyl-D-erythritol 4-phosphate + NADP+ | cytosol | 1.1.1.267 | - | -
2-C-methyl-D-erythritol 4-phosphate cytidylyltransferase | 2-C-methyl-D-erythritol 4-phosphate + CTP + H+ → 4-(cytidine 5'-diphospho)-2-C-methyl-D-erythritol + Diphosphate | cytosol | 2.7.7.60 | k141_965_1 | -
4-(cytidine 5'-diphospho)-2-C-methyl-D-erythritol kinase | 4-(cytidine 5'-diphospho)-2-C-methyl-D-erythritol + ATP → 2-phospho-4-(cytidine 5'-diphospho)-2-C-methyl-D-erythritol + ADP + H+ | cytosol | 2.7.1.148 | k141_1301_72 or k141_1463_1 | -
2-C-methyl-D-erythritol 2,4-cyclodiphosphate synthase | 2-phospho-4-(cytidine 5'-diphospho)-2-C-methyl-D-erythritol → 2-C-methyl-D-erythritol 2,4-cyclodiphosphate + CMP | cytosol | 4.6.1.12 | - | -
Thiazole phosphate synthesis | ATP + L-Cysteine + 1-deoxy-D-xylulose 5-phosphate + L-Tyrosine → 4-Hydroxy-benzyl alcohol + 4-Methyl-5-(2-phosphoethyl)-thiazole + L-Alanine + AMP + CO2 + H2O + H+ + Diphosphate | cytosol | - | k141_1085_21 or k141_1085_62 or k141_372_64 or (k141_1085_21 and k141_1085_62) | -
Thiamine-phosphate diphosphorylase | 2-Methyl-4-amino-5-hydroxymethylpyrimidine diphosphate + 4-Methyl-5-(2-phosphoethyl)-thiazole + H+ → Diphosphate + Thiamin monophosphate | cytosol | 2.5.1.3 | k141_1438_8 or k141_1438_9 | -
Thiamine-phosphate kinase | ATP + Thiamin monophosphate → ADP + Thiamine diphosphate | cytosol | 2.7.4.16 | - | -
Thiamin pyrophosphatase | H2O + Thiamine diphosphate → H+ + Phosphate + Thiamin monophosphate | cytosol | 3.6.1.-, 3.6.1.15 | k141_1064_76 or k141_1319_30 | -
Alanine transaminase | L-Alanine + Pyridoxal 5'-phosphate → Pyridoxamine 5'-phosphate + Pyruvate | cytosol | - | k141_372_38 | -
Hypothetical enyme | H2O + Pyridoxamine 5'-phosphate → Phosphate + Pyridoxamine | cytosol | 3.1.3.74 | - | -
Pyridoxamine kinase | ATP + Pyridoxamine → ADP + H+ + Pyridoxamine 5'-phosphate | cytosol | 2.7.1.35 | k141_1148_130 | -
Pyridoxamine 5'-phosphate oxidase | H2O + O2 + Pyridoxamine 5'-phosphate → Hydrogen peroxide + Ammonium + Pyridoxal 5'-phosphate | cytosol | 1.4.3.5 | - | -
D-alanine transaminase | D-Alanine + Pyridoxal 5'-phosphate → Pyridoxamine 5'-phosphate + Pyruvate | cytosol | - | k141_372_38 | -
Pyridoxal 5-phosphate phosphatase | H2O + Pyridoxal 5'-phosphate → Phosphate + Pyridoxal | cytosol | 3.1.3.74 | k141_1192_112 or k141_1301_15 or k141_1319_7 or k141_1457_1 | -
Pyridoxal kinase | ATP + Pyridoxal → ADP + H+ + Pyridoxal 5'-phosphate | cytosol | 2.7.1.35 | k141_1148_130 | -
Pyridoxal 5-phosphate synthase | Glyceraldehyde 3-phosphate + L-Glutamine + D-Ribulose 5-phosphate ⇌ L-Glutamate + 3 H2O + H+ + Phosphate + Pyridoxal 5'-phosphate | cytosol | 4.3.3.6 | - | -
Dihydrofolate synthase | ATP + Dihydropteroate + L-Glutamate → ADP + 7,8-Dihydrofolate + H+ + Phosphate | cytosol | 6.3.2.12, 6.3.2.17 | k141_1085_24 or k141_702_1 | -
Dihydrofolate reductase | 7,8-Dihydrofolate + H+ + NADPH ⇌ NADP+ + 5,6,7,8-Tetrahydrofolate | cytosol | 1.5.1.3 | k141_1081_1 or k141_1216_135 or k141_376_10 or k141_376_11 | -
Glutamyl-tRNA synthetase | ATP + L-Glutamate + TRNA (Glu) → AMP + L-Glutamyl-tRNA(Glu) + Diphosphate | cytosol | 6.1.1.17, 6.1.1.24 | k141_980_21 | -
Glutamyl-tRNA reductase | L-Glutamyl-tRNA(Glu) + H+ + NADPH → L-Glutamate 1-semialdehyde + NADP+ + TRNA (Glu) | cytosol | 1.2.1.70 | - | -
GSEALD | L-Glutamate 1-semialdehyde + H2O + NADP+ → L-Glutamate + 2 H+ + NADPH | cytosol | - | - | -
O-Phospho-4-hydroxy-L-threonine:2-oxoglutarate aminotransferase | L-Glutamate + 2-Oxo-3-hydroxy-4-phosphobutanoate ⇌ 2-Oxoglutarate + O-Phospho-4-hydroxy-L-threonine | cytosol | 2.6.1.52 | - | -
4-Hydroxy-L-threonine synthase | H2O + O-Phospho-4-hydroxy-L-threonine → 4-Hydroxy-L-threonine + Phosphate | cytosol | 4.2.3.1 | k141_1216_94 or k141_1251_1 | -
4-Hydroxy-L-threonine kinase | 4-Hydroxy-L-threonine + ATP → ADP + H+ + O-Phospho-4-hydroxy-L-threonine | cytosol | 2.7.1 | k141_1216_95 | -
S-adenosylmethione:2-demethylmenaquinone methyltransferase | 2-Demethylmenaquinone 8 + S-Adenosyl-L-methionine → S-Adenosyl-L-homocysteine + H+ + Menaquinone 8 | cytosol | - | - | -
1-hydroxy-2-methyl-2-(E)-butenyl 4-diphosphate reductase (dmpp) | 1-hydroxy-2-methyl-2-(E)-butenyl 4-diphosphate + H+ + NADH → Dimethylallyl diphosphate + H2O + NAD+ | cytosol | 1.17.1.2 | k141_1085_144 | -
Dimethylallyltranstransferase | Dimethylallyl diphosphate + Isopentenyl diphosphate → Geranyl diphosphate + Diphosphate | cytosol | 2.5.1.1 | k141_1140_40 or k141_1216_77 or k141_980_4 | -
Geranyltranstransferase | Geranyl diphosphate + Isopentenyl diphosphate → Farnesyl diphosphate + Diphosphate | cytosol | 2.5.1.10 | k141_1140_40 or k141_980_4 or k141_992_16 | -
Octaprenyl pyrophosphate synthase | Farnesyl diphosphate + 5 Isopentenyl diphosphate → All-trans-Octaprenyl diphosphate + 5 Diphosphate | cytosol | 2.5.1.90 | k141_1216_77 or k141_980_4 | -
1,4-dihydroxy-2-naphthoate octaprenyltransferase | 1,4-Dihydroxy-2-naphthoate + H+ + All-trans-Octaprenyl diphosphate → 2-Demethylmenaquinol 8 + CO2 + Diphosphate | cytosol | 2.5.1.74 | k141_530_3 | -
Hydroxybenzoate octaprenyltransferase | 4-Hydroxybenzoate + All-trans-Octaprenyl diphosphate → 3-Octaprenyl-4-hydroxybenzoate + Diphosphate | cytosol | 2.5.1.39 | - | -
Octaprenyl-hydroxybenzoate decarboxylase | 3-Octaprenyl-4-hydroxybenzoate + H+ → 2-Octaprenylphenol + CO2 | cytosol | 4.1.1.98 | k141_530_3 | -
2-Octaprenylphenol hydroxylase | 2-Octaprenylphenol + 0.5 O2 → 2-Octaprenyl-6-hydroxyphenol | cytosol | - | - | -
Undecaprenyl diphosphate synthase | Farnesyl diphosphate + 8 Isopentenyl diphosphate + H+ → 8 Diphosphate + Undecaprenyl diphosphate | cytosol | 2.5.1.31 | k141_992_16 or (k141_980_4 and k141_992_16) | -
Isopentenyl-diphosphate D-isomerase | Isopentenyl diphosphate ⇌ Dimethylallyl diphosphate | cytosol | 5.3.3.2 | k141_979_17 | -
1-Deoxy-D-xylulose kinase | ATP + 1-deoxy-D-xylulose → ADP + 1-deoxy-D-xylulose 5-phosphate + H+ | cytosol | 2.7.1 | k141_1438_105 | -
GDP diphosphokinase | ATP + GDP → AMP + H+ + Guanosine 3',5'-bis(diphosphate) | cytosol | 2.7.6.5 | k141_1192_25 or k141_992_64 | -
Guanosine-3',5'-bis(diphosphate) 3'-diphosphatase | H2O + Guanosine 3',5'-bis(diphosphate) → GDP + Diphosphate | cytosol | 3.1.7.2 | k141_1192_25 or k141_685_3 or k141_992_64 | -
Glutathione oxidoreductase | Oxidized glutathione + H+ + NADPH ⇌ 2 Reduced glutathione + NADP+ | cytosol | 1.8.1.7 | k141_1139_19 or k141_1258_68 or k141_1301_35 | -
Glutathione hydralase (periplasmic) | Reduced glutathione + H2O → Cys Gly + L-Glutamate | periplasm | 3.4.19.13 | - | -
GTP cyclohydrolase I | GTP + H2O → 2-Amino-4-hydroxy-6-(erythro-1,2,3-trihydroxypropyl)dihydropteridine triphosphate + Formate + H+ | cytosol | 3.5.4.16 | - | -
Dihydroneopterin triphosphate pyrophosphatase | 2-Amino-4-hydroxy-6-(erythro-1,2,3-trihydroxypropyl)dihydropteridine triphosphate + H2O → Dihydroneopterin monophosphate + H+ + Diphosphate | cytosol | 3.6.1.67 | k141_1085_141 or k141_1085_59 or k141_1140_154 or k141_1192_130 or k141_1301_84 | -
Dihydroneopterin monophosphate dephosphorylase | Dihydroneopterin monophosphate + H2O → Dihydroneopterin + Phosphate | cytosol | 3.6.1.- | k141_1085_141 or k141_1140_154 or k141_1192_130 | -
GTP diphosphokinase | ATP + GTP → AMP + Guanosine 3'-diphosphate 5'-triphosphate + H+ | cytosol | 2.7.6.5 | k141_1192_25 or k141_685_3 or k141_992_64 | -
Guanosine 3'-diphosphate 5'-triphosphate 3'-diphosphatase | Guanosine 3'-diphosphate 5'-triphosphate + H2O → GTP + Diphosphate | cytosol | 3.1.7.2 | k141_992_64 | -
Guanosine-5'-triphosphate,3'-diphosphate diphosphatase | Guanosine 3'-diphosphate 5'-triphosphate + H2O → H+ + Phosphate + Guanosine 3',5'-bis(diphosphate) | cytosol | 3.6.1.11, 3.6.1.40 | k141_1301_46 | -
Hydroxyethylthiazole kinase | 4-Methyl-5-(2-hydroxyethyl)-thiazole + ATP → 4-Methyl-5-(2-phosphoethyl)-thiazole + ADP + H+ | cytosol | 2.7.1.50 | k141_1138_7 or k141_1438_7 or k141_1438_8 | -
Hydroxymethylpyrimidine kinase (ATP) | 4-Amino-5-hydroxymethyl-2-methylpyrimidine + ATP → 4-Amino-2-methyl-5-phosphomethylpyrimidine + ADP + H+ | cytosol | 2.7.1.49 | k141_1148_130 or k141_1438_9 | -
Phosphomethylpyrimidine kinase | 4-Amino-2-methyl-5-phosphomethylpyrimidine + ATP → 2-Methyl-4-amino-5-hydroxymethylpyrimidine diphosphate + ADP | cytosol | 2.7.4.7 | k141_1148_130 or k141_1438_9 | -
2-Methyl-4-amino-5-hydroxymethylpyrimidine diphosphatase | 2-Methyl-4-amino-5-hydroxymethylpyrimidine diphosphate + H2O → 4-Amino-2-methyl-5-phosphomethylpyrimidine + H+ + Phosphate | cytosol | - | k141_1064_76 or k141_1192_112 or k141_1301_15 or k141_1457_1 | -
Isochorismate synthase | Chorismate ⇌ Isochorismate | cytosol | 5.4.4.2 | - | -
1-hydroxy-2-methyl-2-(E)-butenyl 4-diphosphate reductase (ipdp) | 1-hydroxy-2-methyl-2-(E)-butenyl 4-diphosphate + H+ + NADH → H2O + Isopentenyl diphosphate + NAD+ | cytosol | 1.17.1.2 | k141_1085_144 | -
Lipoate-ATP adenylate transferase | ATP + Lipoate + H+ → Lipoyl-AMP + Diphosphate | cytosol | 2.7.7.63, 6.3.1.20 | k141_979_37 | -
Lipoyl-adenylate protein ligase | Lipoyl-AMP → AMP + Lipoate (protein bound) | cytosol | - | k141_979_37 | -
L threonine kinase | ATP + L-Threonine → ADP + H+ + L-Threonine O-3-phosphate | cytosol | 2.7.1.177 | k141_1140_27 | -
NAD diphosphatase | H2O + NAD+ → AMP + 2 H+ + NMN | cytosol | 3.6.1.22, 3.6.1.9 | k141_1192_191 | -
Nicotinamide-nucleotide adenylyltransferase | ATP + H+ + NMN → NAD+ + Diphosphate | cytosol | 2.7.7.1, 2.7.7.18 | k141_1140_90 | -
Nicotinamide-nucleotide amidase | H2O + NMN → Ammonium + Nicotinate D-ribonucleotide | cytosol | 3.5.1.42 | k141_1192_45 | -
NAD kinase | ATP + NAD+ → ADP + H+ + NADP+ | cytosol | 2.7.1.23 | k141_1192_26 | -
NAD nucleosidase | H2O + NAD+ → ADPribose + H+ + Nicotinamide | cytosol | 3.2.2.5, 3.2.2.6, 3.5.1.- | - | -
Nicotinamidase | H2O + Nicotinamide → Nicotinate + Ammonium | cytosol | 3.5.1.19 | k141_522_106 | -
Nicotinic acid mononucleotide pyrophosphorylase | ATP + H2O + Nicotinate + 5-Phospho-alpha-D-ribose 1-diphosphate → ADP + Nicotinate D-ribonucleotide + Phosphate + Diphosphate | cytosol | 6.3.4.21 | k141_522_105 | -
NAD synthase (nh3) | ATP + Deamino-NAD+ + Ammonium → AMP + H+ + NAD+ + Diphosphate | cytosol | 6.3.1.5, 6.3.5.1 | k141_206_25 or k141_722_1 | -
PNCDC | H+ + N-Pantothenoylcysteine → CO2 + Pantetheine | cytosol | 4.1.1.30 | k141_1216_274 | -
Riboflavin kinase | ATP + Riboflavin C17H20N4O6 → ADP + FMN C17H19N4O9P + H+ | cytosol | 2.7.1.26 | k141_992_29 | -
FMN adenylyltransferase | ATP + FMN C17H19N4O9P + H+ → FAD + Diphosphate | cytosol | 2.7.7.2 | k141_992_29 | -
FMN reductase | FMN C17H19N4O9P + H+ + NADH → Reduced FMN + NAD+ | cytosol | 1.5.1.-, 1.5.1.36, 1.5.1.39, 1.5.1.41, 1.5.1.42 | k141_454_17 | -
MNXR18583 | Reduced FMN + NADH + O2 ⇌ H+ + Barbiturate + 5,6-Dimethylbenzimidazole + D-Erythrose 4-phosphate + H2O + NAD+ | cytosol | - | - | -
Erythrose 4-phosphate dehydrogenase | D-Erythrose 4-phosphate + H2O + NAD+ ⇌ 4-Phospho-D-erythronate + 2 H+ + NADH | cytosol | 1.2.1.72 | k141_1192_89 | -
Erythronate 4-phosphate (4per) dehydrogenase | 4-Phospho-D-erythronate + NAD+ ⇌ H+ + NADH + 2-Oxo-3-hydroxy-4-phosphobutanoate | cytosol | 1.1.1.290 | k141_1064_32 or k141_1139_30 | -
O-succinylbenzoate-CoA synthase | 2-Succinyl-6-hydroxy-2,4-cyclohexadiene-1-carboxylate → H2O + O-Succinylbenzoate | cytosol | 4.2.1.113 | k141_1148_6 | -
O-succinylbenzoate-CoA ligase | ATP + CoA + O-Succinylbenzoate → AMP + Diphosphate + O-Succinylbenzoyl-CoA | cytosol | 6.2.1.26 | k141_454_37 | -
Naphthoate synthase | O-Succinylbenzoyl-CoA → CoA + 1,4-Dihydroxy-2-naphthoate | cytosol | 4.1.3.36 | - | -
3-methyl-2-oxobutanoate hydroxymethyltransferase | 3-Methyl-2-oxobutanoate + H2O + 5,10-Methylenetetrahydrofolate → 2-Dehydropantoate + 5,6,7,8-Tetrahydrofolate | cytosol | 2.1.2.11 | - | -
2-dehydropantoate 2-reductase | 2-Dehydropantoate + H+ + NADPH → NADP+ + (R)-Pantoate | cytosol | 1.1.1.169 | - | -
Pantothenate synthase | Beta-Alanine + ATP + (R)-Pantoate → AMP + H+ + (R)-Pantothenate + Diphosphate | cytosol | 6.3.2.1 | - | -
Pantothenate kinase | ATP + (R)-Pantothenate → D-4'-Phosphopantothenate + ADP + H+ | cytosol | 2.7.1.33 | k141_1216_274 | -
Phosphopantothenate-cysteine ligase | D-4'-Phosphopantothenate + CTP + L-Cysteine → N-((R)-4-Phosphopantothenoyl)-L-cysteine + CMP + H+ + Diphosphate | cytosol | 6.3.2.5 | k141_1140_32 | -
Phosphopantothenoylcysteine decarboxylase | N-((R)-4-Phosphopantothenoyl)-L-cysteine + H+ → CO2 + Pantetheine 4'-phosphate | cytosol | 4.1.1.36 | k141_1140_32 | -
Pantetheine-phosphate adenylyltransferase | ATP + H+ + Pantetheine 4'-phosphate → Dephospho-CoA + Diphosphate | cytosol | 2.7.7.3 | k141_1085_90 | -
Dephospho-CoA kinase | ATP + Dephospho-CoA → ADP + CoA + H+ | cytosol | 2.7.1.24 | k141_1032_1 or k141_1140_111 | -
Quinolinate synthase | Dihydroxyacetone phosphate + Iminoaspartate → 2 H2O + Phosphate + Quinolinate | cytosol | 2.5.1.72 | - | -
Nicotinate-nucleotide diphosphorylase (carboxylating) | 2 H+ + 5-Phospho-alpha-D-ribose 1-diphosphate + Quinolinate → CO2 + Nicotinate D-ribonucleotide + Diphosphate | cytosol | 2.4.2.19 | - | -
Pyridoxine 5-phosphate phosphatase | H2O + Pyridoxine 5'-phosphate → Phosphate + Pyridoxine | cytosol | 3.1.3.74 | k141_1301_15 | -
Pyridoxine kinase | ATP + Pyridoxine → ADP + H+ + Pyridoxine 5'-phosphate | cytosol | 2.7.1.35 | k141_1148_130 | -

Genes: k141_1064_76, k141_1192_112, k141_1301_15, k141_1457_1, k141_1216_95, k141_1216_94, k141_1251_1, k141_1140_74, k141_1445_3, k141_372_38, k141_1301_72, k141_1463_1, k141_1081_1, k141_1216_135, k141_376_10, k141_376_11, k141_1085_24, k141_702_1, k141_530_3, k141_1140_40, k141_1216_77, k141_980_4, k141_1085_144, k141_1085_141, k141_1140_154, k141_1192_130, k141_1085_59, k141_1301_84, k141_1032_1, k141_1140_111, k141_1438_105, k141_1192_89, k141_992_29, k141_454_17, k141_1192_25, k141_992_64, k141_980_21, k141_992_16, k141_1139_19, k141_1258_68, k141_1301_35, k141_1301_46, k141_685_3, k141_1138_7, k141_1438_7, k141_1438_8, k141_1148_130, k141_1438_9, k141_979_17, k141_979_37, k141_1140_27, k141_965_1, k141_1192_191, k141_1192_26, k141_206_25, k141_722_1, k141_522_105, k141_1140_90, k141_1192_45, k141_522_106, k141_1064_32, k141_1139_30, k141_1216_274, k141_1140_32, k141_1085_90, k141_1319_7, k141_454_37, k141_1148_6, k141_1319_30, k141_1085_21, k141_1085_62, k141_372_64